One subsystem of Nostoc-punctiforme (paromita98/RECONSTRUCTION-OF-GENOME-SCALE-METABOLIC-MODEL), a genome-scale metabolic model of Nostoc punctiforme: 3 reactions.

1. rxn04674, EC 2.1.1.163
   S-Adenosyl-L-methionine + Demethylphylloquinone => H+ + S-Adenosyl-homocysteine + Vitamin K1  (cytosol)

2. S-adenosylmethione:2-demthylmenaquinole methyltransferase (menaquinone 8), EC 2.1.1.163
   S-Adenosyl-L-methionine + 2-Demethylmenaquinol 8 => H+ + S-Adenosyl-homocysteine + Menaquinol 8  (cytosol)

3. RXN-9220, EC 2.1.1.163
   S-Adenosyl-L-methionine + 2-[(2E,6E,10E,14E,18E)-3,7,11,15,19,23-hexamethyltetracosa-2,6,10,14,18,22-hexaen-1-yl]naphthalene-1,4-diol => H+ + S-Adenosyl-homocysteine + Menaquinol6  (cytosol)

Subsystem: menaquinol-8 biosynthesis